Methane metabolism in Bacteroidales bacterium UBA3289
Subsystem of 1950477.0 (lanl/friendlyNets), a genome-scale metabolic model of Bacteroidales bacterium UBA3289. It holds 4 reactions and 5 genes.
The model file names no subsystems; reactions are grouped by the subsystem or pathway that their identifiers have in BiGG, VMH, KEGG or MetaCyc, so a group may be only a fragment of its pathway.

1. ATP:D-fructose-6-phosphate 1-phosphotransferase (rxn00545_c0), EC 2.7.1.11
   D-fructose-6-phosphate + ATP -> D-fructose-1,6-bisphosphate + ADP + H+  (cytosol)
   Genes: MDA3823722.1 or MDA3821417.1 or MDA3822058.1

2. D-fructose-1,6-bisphosphate D-glyceraldehyde-3-phosphate-lyase (glycerone-phosphate-forming) (rxn00786_c0), EC 4.1.2.13
   D-fructose-1,6-bisphosphate <-> Glycerone-phosphate + Glyceraldehyde3-phosphate  (cytosol)
   Genes: MDA3823259.1

3. (2R)-O-phospho-3-sulfolactate sulfo-lyase (rxn07307_c0), EC 4.4.1.19
   Phosphoenolpyruvate + Sulfite -> (2R)-Phosphosulfolactate  (cytosol)
   Genes: MDA3821721.1

4. S-(hydroxymethyl)glutathione synthase (rxn04791_c0), EC 4.4.1.22
   Formaldehyde + GSH <-> S-(Hydroxymethyl)glutathione  (cytosol)